AGORA2 Klebsiella pneumoniae subsp pneumoniae KPNIH7: Propanoate metabolism
Organism: Klebsiella pneumoniae subsp pneumoniae KPNIH7
15 reactions and 44 genes.
Reactions are grouped by the subsystem they have in other AGORA2 strains.

- (S)-propane-1,2-diol → H2O + Propanal in the cytoplasm. S Propane 1 2 diol dehydratase (EC 4.2.1.28), encoded by WP_002915744.1 or WP_002917676.1 or KPNIH7_RS23460 or KPNIH7_RS18435 or KPNIH7_RS18445 or KPNIH7_RS23450 or WP_002915750.1 or KPNIH7_RS23455 or KPNIH7_RS18440 or WP_002915746.1.
- 3-Hydroxypropanal + H+ + NADH → Propane-1,3-diol + NAD+ in the cytoplasm. 1,3-propanediol dehydrogenase (EC 1.1.1.202), no gene assigned.
- 2-Hydroxybutyrate + NAD+ ⇌ 2-Oxobutanoate + H+ + NADH in the cytoplasm. 2-Hydroxybutyrate:NAD+ Oxidoreductase (EC 1.1.1.27), encoded by WP_002904491.1 or KPNIH7_RS14325 or KPNIH7_RS06225 or KPNIH7_RS13915.
- 2-Oxobutanoate + CoA → Formate + Propanoyl-CoA in the cytoplasm. 2-Oxobutanoate formate lyase (EC 2.3.1.54), encoded by KPNIH7_RS11520 or KPNIH7_RS13135 or KPNIH7_RS16685 or KPNIH7_RS07535.
- H2O + Oxaloacetate + Propanoyl-CoA → 2-methylcitrate(3-) + CoA + H+ in the cytoplasm. 2-Methylcitrate Synthase (EC 2.3.3.5), encoded by KPNIH7_RS10830.
- FAD + Propanoyl-CoA ⇌ FADH2 + acryloyl-CoA(4-) in the cytoplasm. Propanoyl-CoA:FAD 2,3-oxidoreductase, encoded by KPNIH7_RS26845 or WP_004151338.1 or KPNIH7_RS26855.
- phosphate + Propanoyl-CoA → CoA + Propanoyl phosphate in the cytoplasm. Phosphate acetyltransferase (EC 2.3.1.8), encoded by WP_002913196.1 or KPNIH7_RS22675 or WP_002913722.1.
- ADP + Propanoyl phosphate ⇌ ATP + Propionate in the cytoplasm. Propionate kinase (EC 2.7.2.1), encoded by KPNIH7_RS22670 or WP_002913195.1 or KPNIH7_RS16690 or WP_002915859.1 or KPNIH7_RS16690 or KPNIH7_RS18520 or KPNIH7_RS16690 or WP_002915859.1.
- ATP + CoA + Propionate → ADP + phosphate + Propanoyl-CoA in the cytoplasm. Acetate Coenzyme A Ligase (ADP-Forming) (EC 6.2.1.13), encoded by (KPNIH7_RS11255 or WP_002885145.1) and unknown gene.
- (S)-methylmalonyl-CoA(5-) + Pyruvate ⇌ Oxaloacetate + Propanoyl-CoA in the cytoplasm. S 2 Methyl 3 oxopropanoyl CoA pyruvate carboxyltransferase, encoded by WP_002886928.1 or KPNIH7_RS12560.
- Malonyl-CoA + Pyruvate ⇌ Acetyl-CoA + Oxaloacetate in the cytoplasm. Malonyl CoA pyruvate carboxytransferase, encoded by KPNIH7_RS12560 or WP_002886928.1.
- 3-hydroxypropionate + NAD+ ⇌ H+ + 3-oxopropanoate + NADH in the cytoplasm. 3-Hydroxypropionate Dehydrogenase (EC 1.1.1.59), encoded by KPNIH7_RS20410.
- CoA + 3-oxopropanoate + NADP+ ⇌ H+ + Malonyl-CoA + NADPH in the cytoplasm. 3-Oxopropanoate:NADP+ oxidoreductase (decarboxylating, CoA-acetylating), encoded by WP_002905425.1 or WP_002913227.1 or WP_002920570.1 or KPNIH7_RS17885 or KPNIH7_RS09110.
- Acetoacetate + ATP + CoA → Acetoacetyl-CoA + AMP + Diphosphate in the cytoplasm. Acetoacetyl Coenzyme A:Acetate Coa-Transferase (EC 6.2.1.16), encoded by (KPNIH7_RS16840 or WP_002910904.1 or WP_004150815.1) and unknown gene.
- (R)-methylmalonyl-CoA(5-) ⇌ (S)-methylmalonyl-CoA(5-) in the cytoplasm. methylmalonyl-CoA epimerase (EC 5.1.99.1), encoded by KPNIH7_RS09005.